A KEGG organism pathway
Organism: Shewanella sp. H8 (Prokaryotes > Bacteria > other Gammaproteobacteria > Shewanella)
Projected from a reference pathway through KEGG orthologs, so not all of it need apply to this organism.

Reactions:
* 3-Hydroxyanthranilate => Cinnavalininate. 2 3-Hydroxyanthranilate + 4 Oxygen <=> Cinnavalininate + 2 Superoxide + 2 Hydrogen peroxide + 2 H+ (R02670, EC 1.11.1.21, 1.11.1.6). Catalysed by catalase: katB (ABIS04_02745); catalase-peroxidase: katG (ABIS04_09910).
* (Indol-3-yl)acetamide => Indole-3-acetate. (Indol-3-yl)acetamide + H2O <=> Indole-3-acetate + Ammonia (R03096, EC 3.5.1.4). Catalysed by amidase: ABIS04_07825.
* 2-Oxoadipate => Glutaryl-CoA. 2-Oxoadipate + CoA + NAD+ <=> Glutaryl-CoA + CO2 + NADH + H+ (R01933, EC 1.2.1.-). Catalysed by dihydrolipoyl dehydrogenase: lpdA (ABIS04_18125); 2-oxoglutarate dehydrogenase E2 component (dihydrolipoamide succinyltransferase): odhB (ABIS04_11150).
* Crotonoyl-CoA => (S)-3-Hydroxybutanoyl-CoA. (S)-3-Hydroxybutanoyl-CoA <=> Crotonoyl-CoA + H2O (R03026, EC 4.2.1.17). Catalysed by 3-hydroxyacyl-CoA dehydrogenase / enoyl-CoA hydratase / 3-hydroxybutyryl-CoA epimerase: fadJ (ABIS04_06145); 3-hydroxyacyl-CoA dehydrogenase / enoyl-CoA hydratase / 3-hydroxybutyryl-CoA epimerase / enoyl-CoA isomerase: fadB (ABIS04_00065).
* (S)-3-Hydroxybutanoyl-CoA => Acetoacetyl-CoA. (S)-3-Hydroxybutanoyl-CoA + NAD+ <=> Acetoacetyl-CoA + NADH + H+ (R01975, EC 1.1.1.35). Catalysed by 3-hydroxyacyl-CoA dehydrogenase / enoyl-CoA hydratase / 3-hydroxybutyryl-CoA epimerase: fadJ; 3-hydroxyacyl-CoA dehydrogenase / enoyl-CoA hydratase / 3-hydroxybutyryl-CoA epimerase / enoyl-CoA isomerase: fadB.
* Acetoacetyl-CoA => Acetyl-CoA. 2 Acetyl-CoA <=> CoA + Acetoacetyl-CoA (R00238, EC 2.3.1.9). Catalysed by acetyl-CoA C-acetyltransferase: ABIS04_12400.

Name of this pathway: Tryptophan metabolism - Shewanella sp. H8
KEGG pathway sheh00380
Class: Metabolism > Amino acid metabolism
